One subsystem of model_spneumoniaeR6 (BioSystemsUM/biomeneco), a genome-scale metabolic model of an organism or community that the file does not name: 13 reactions and 8 genes.

1. 5,10-Methylenetetrahydrofolate+Glycine+H2O=>Tetrahydrofolate+L-Serine, EC 2.1.2.1
   H2O + 5,10-Methylenetetrahydrofolate + Glycine → Tetrahydrofolate + L-Serine  (inlasmic)
   Genes: glyA [spr0928]
   KEGG R00945

2. Tetrahydrofolate+Formate+ATP=>ADP+Orthophosphate+10-Formyltetrahydrofolate, EC 6.3.4.3
   Formate + Tetrahydrofolate + ATP → Orthophosphate + ADP + 10-Formyltetrahydrofolate  (inlasmic)
   Genes: fhs [spr1109]
   KEGG R00943

3. 10-Formyltetrahydrofolate+1-(5'-Phosphoribosyl)-5-amino-4-imidazolecarboxamide=>Tetrahydrofolate+1-(5'-Phosphoribosyl)-5-formamido-4-imidazolecarboxamide, EC 2.1.2.3
   10-Formyltetrahydrofolate + 1-(5'-Phosphoribosyl)-5-amino-4-imidazolecarboxamide → Tetrahydrofolate + 1-(5'-Phosphoribosyl)-5-formamido-4-imidazolecarboxamide  (inlasmic)
   Genes: purH [spr0051]
   KEGG R04560

4. 10-Formyltetrahydrofolate+5'-Phosphoribosylglycinamide=>Tetrahydrofolate+5'-Phosphoribosyl-N-formylglycinamide, EC 2.1.2.2
   5'-Phosphoribosylglycinamide + 10-Formyltetrahydrofolate → Tetrahydrofolate + 5'-Phosphoribosyl-N-formylglycinamide  (inlasmic)
   Genes: purN [spr0049]
   KEGG R04325

5. 5,10-Methenyltetrahydrofolate+H2O<=>10-Formyltetrahydrofolate+H+, EC 3.5.4.9
   H2O + 5,10-Methenyltetrahydrofolate ⇌ H+ + 10-Formyltetrahydrofolate  (inlasmic)
   Genes: folD [spr0729]
   KEGG R01655

6. dUMP+5,10-Methylenetetrahydrofolate=>Dihydrofolate+dTMP, EC 2.1.1.45
   5,10-Methylenetetrahydrofolate + dUMP → dTMP + Dihydrofolate  (inlasmic)
   Genes: thyA [spr0585]
   KEGG R02101

7. Dihydrofolate+NADPH+H+=>Tetrahydrofolate+NADP+, EC 1.5.1.3
   H+ + Dihydrofolate + NADPH → Tetrahydrofolate + NADP+  (inlasmic)
   Genes: dfr [spr1429]
   KEGG R00939

8. Dihydrofolate+NADH+H+=>Tetrahydrofolate+NAD+, EC 1.5.1.3
   NADH + H+ + Dihydrofolate → Tetrahydrofolate + NAD+  (inlasmic)
   Genes: dfr [spr1429]
   KEGG R00936

9. 5,10-Methylenetetrahydrofolate+NADP+<=>5,10-Methenyltetrahydrofolate+NADPH, EC 1.5.1.5
   NADP+ + 5,10-Methylenetetrahydrofolate ⇌ 5,10-Methenyltetrahydrofolate + NADPH  (inlasmic)
   Genes: fhs [spr1109] or folD [spr0729]
   KEGG R01220

10. Folate+2NADH+2H+=>Tetrahydrofolate+2NAD+, EC 1.5.1.3
   2 NADH + Folate + 2 H+ → Tetrahydrofolate + 2 NAD+  (inlasmic)
   Genes: dfr [spr1429]
   KEGG R00937

11. 5,10-Methylenetetrahydrofolate+NADPH+H+=>5-Methyltetrahydrofolate+NADP+, EC 1.5.1.20
   H+ + 5,10-Methylenetetrahydrofolate + NADPH → NADP+ + 5-Methyltetrahydrofolate  (inlasmic)
   Genes: metF [spr0515]
   KEGG R01224

12. 5-Methyltetrahydrofolate+L-Homocysteine=>Tetrahydrofolate+L-Methionine, EC 2.1.1.13
   L-Homocysteine + 5-Methyltetrahydrofolate → Tetrahydrofolate + L-Methionine  (inlasmic)
   KEGG R00946

13. 5,10-Methylenetetrahydrofolate+NADH+H+=>5-Methyltetrahydrofolate+NAD+, EC 1.5.1.20
   NADH + H+ + 5,10-Methylenetetrahydrofolate → 5-Methyltetrahydrofolate + NAD+  (inlasmic)
   Genes: metF [spr0515]
   KEGG R07168

Subsystem: One carbon pool by folate